Pathway: Degradation of aromatic compounds - Achromobacter sp. E1
KEGG pathway achm01220
Organism: Achromobacter sp. E1 (Prokaryotes > Bacteria > Betaproteobacteria > Achromobacter)
Derived from the reference map by orthology, which does not show that the pathway is active here.
Only part of this genome's gene assignments is listed here.
Class: Pathway map

Microorganisms are known to be capable of degrading diverse chemical substances including man-made chemicals in the environment that are mostly aromatic compounds. This diagram illustrates combination patterns of reaction modules for biodegradation of aromatic compounds, consisting of three main types of ring dihydroxylation modules, followed by meta- or ortho-cleavage modules, together with an optional preprocessing module for converting methyl group to carboxyl group on the aromatic ring.

Catechol ortho-cleavage, catechol => 3-oxoadipate (module M00568, complete in this genome):
1) Catechol => cis,cis-Muconate. Catechol + Oxygen <=> cis,cis-Muconate (R00817, EC 1.13.11.1). Catalysed by catechol 1,2-dioxygenase: catA (V6V88_22410).
2) cis,cis-Muconate <=> (S)-5-Oxo-2,5-dihydrofuran-2-acetate (R06989, EC 5.5.1.1). Catalysed by muconate cycloisomerase: V6V88_22415.
3) (S)-5-Oxo-2,5-dihydrofuran-2-acetate <=> 2-Oxo-2,3-dihydrofuran-5-acetate (R06990, EC 5.3.3.4). Catalysed by muconolactone D-isomerase: catC (V6V88_25285).
4) 2-Oxo-2,3-dihydrofuran-5-acetate => 3-Oxoadipate. 2-Oxo-2,3-dihydrofuran-5-acetate + H2O <=> 3-Oxoadipate (R02991, EC 3.1.1.24). Catalysed by 3-oxoadipate enol-lactonase: pcaD (V6V88_25295).

Further reactions:
  4-Methylcatechol => 3-Methyl-cis,cis-hexadienedioate. 4-Methylcatechol + Oxygen <=> 3-Methyl-cis,cis-hexadienedioate (R05299, EC 1.13.11.1). Catalysed by catechol 1,2-dioxygenase: catA.
  3-Methyl-cis,cis-hexadienedioate <=> 3-Methylmuconolactone (R09229, EC 5.5.1.1). Catalysed by muconate cycloisomerase: V6V88_22415.
  epsilon-Caprolactone => 6-Hydroxyhexanoic acid. epsilon-Caprolactone + H2O <=> 6-Hydroxyhexanoic acid (R03751, EC 3.1.1.17). Catalysed by gluconolactonase: V6V88_13780.
  1-Hydroxymethylnaphthalene => 1-Naphthaldehyde. 1-Hydroxymethylnaphthalene + NAD+ <=> 1-Naphthaldehyde + NADH + H+ (R06917, EC 1.1.1.1). Catalysed by alcohol dehydrogenase, propanol-preferring: V6V88_13845.
  (2-Naphthyl)methanol => 2-Naphthaldehyde. (2-Naphthyl)methanol + NAD+ <=> 2-Naphthaldehyde + NADH + H+ (R06927, EC 1.1.1.1). Catalysed by alcohol dehydrogenase, propanol-preferring: V6V88_13845.

Modules complete in this genome:
  Catechol ortho-cleavage, catechol => 3-oxoadipate (M00568)
